One subsystem of 1200721.0 (lanl/friendlyNets), a genome-scale metabolic model of Lachnospiraceae bacterium RM5: 3 reactions and 2 genes.
The model file names no subsystems; reactions are grouped by the subsystem or pathway that their identifiers have in BiGG, VMH, KEGG or MetaCyc, so a group may be only a fragment of its pathway.

1. Glutathione:hydrogen-peroxide oxidoreductase, EC 1.11.1.9
   2 GSH + H2O2 -> Oxidized glutathione + 2 H2O  (cytosol)
   Genes: SEP67805.1

2. glutathione gamma-glutamylaminopeptidase, EC 2.3.2.2, 3.4.19.13
   H2O + GSH -> L-Glutamate + Cys-Gly  (cytosol)

3. L-cysteinylglycine dipeptidase, EC 3.4.11.1, 3.4.11.2, 3.4.11.23
   Cys-Gly + H2O <-> Glycine + L-Cysteine  (cytosol)
   Genes: SEP98184.1

Genes: SEP98184.1, SEP67805.1

Subsystem: Glutathione metabolism